One subsystem of ModelinRefCondition_mgdg183_6_9_12_c (bgoli/cbmpy-dev), a genome-scale metabolic model of an organism or community that the file does not name: 11 reactions.
The model file names no subsystems; reactions are grouped by the subsystem or pathway that their identifiers have in BiGG, VMH, KEGG or MetaCyc, so a group may be only a fragment of its pathway.

- ATP [cytosol] + H2O [cytosol] + Fe2+ [periplasm] => ADP [cytosol] + H+ [cytosol] + Phosphate [cytosol] + Fe2+ [cytosol]. iron (II) transport via ABC system (periplasm), no gene assigned.
- ATP [cytosol] + H2O [cytosol] + Co2+ [cytosol] => ADP [cytosol] + H+ [cytosol] + Phosphate [cytosol] + Co2+ [periplasm]. Cobalt (Co+2) ABC transporter (periplasm), no gene assigned.
- ATP [cytosol] + H2O [cytosol] + Sulfate [periplasm] => ADP [cytosol] + H+ [cytosol] + Phosphate [cytosol] + Sulfate [cytosol]. sulfate transport via ABC system (periplasm) (EC 3.6.3.25), no gene assigned.
- H+ [periplasm] + Sodium [cytosol] <=> H+ [cytosol] + Sodium [periplasm]. sodium transport out via proton antiport (cytoplasm to periplasm), no gene assigned.
- ATP [cytosol] + H2O [cytosol] + Phosphate [periplasm] => ADP [cytosol] + H+ [cytosol] + 2 Phosphate [cytosol]. phosphate transport via ABC system (uptake, periplasm) (EC 3.6.3.27), no gene assigned.
- H+ [periplasm] + Ammonium [periplasm] => H+ [cytosol] + Ammonium [cytosol]. ammonia ireversible transport (periplasm), no gene assigned.
- H+ [periplasm] + Calcium [cytosol] => H+ [cytosol] + Calcium [periplasm]. calcium (Ca+2) transport out via proton antiport (periplasm), no gene assigned.
- ATP [cytosol] + H2O [cytosol] + magnesium [periplasm] => ADP [cytosol] + H+ [cytosol] + Phosphate [cytosol] + magnesium [cytosol]. magnesium (+2) transport in via P-type Atpase, no gene assigned.
- ATP [cytosol] + H2O [cytosol] + Molybdate [periplasm] => ADP [cytosol] + H+ [cytosol] + Phosphate [cytosol] + Molybdate [cytosol]. molybdate transport via ABC system (periplasm) (EC 3.6.3.29), no gene assigned.
- ATP [cytosol] + H2O [cytosol] + Zinc [cytosol] => ADP [cytosol] + H+ [cytosol] + Phosphate [cytosol] + Zinc [periplasm]. Zinc (Zn+2) ABC transporter (periplasm) (EC 3.6.3.5), no gene assigned.
- ATP [cytosol] + H2O [cytosol] + Zinc [periplasm] => ADP [cytosol] + H+ [cytosol] + Phosphate [cytosol] + Zinc [cytosol]. zinc (Zn+2) transport via ABC system (periplasm) (EC 3.6.3.5), no gene assigned.

Subsystem: Inorganic Ion Transport and Metabolism